De Novo Triacylglycerol Biosynthesis TG(18:0/18:3(9Z,12Z,15Z)/18:1(9Z)) (SMP0152469)

Organism: Bos taurus
Category: Metabolite Pathway / Metabolic
Propagated by homology from SMP0018726

Reactions among these elements:
1. Dihydroxyacetone phosphate + NADH => Glycerol 3-phosphate + NAD; enzyme: Glycerol-3-phosphate dehydrogenase [NAD(+)], cytoplasmic (GPD1)
2. Stearoyl-CoA + Glycerol 3-phosphate => Coenzyme A + LysoPA(18:0/0:0); enzyme: Glycerol-3-phosphate acyltransferase (GNPAT), glycerol-3-phosphate acyltransferase
3. LysoPA(18:0/0:0) + α-Linolenoyl-CoA => Coenzyme A + PA(18:0/18:3(9Z,12Z,15Z)); enzyme: 1-Acyl-sn-glycerol-3-phosphate acyltransferase (AGPAT1)
4. PA(18:0/18:3(9Z,12Z,15Z)) + Water => DG(18:0/18:3(9Z,12Z,15Z)/0:0) + Phosphate; enzyme: Phosphatidate phosphatase
5. DG(18:0/18:3(9Z,12Z,15Z)/0:0) + Oleoyl-CoA => TG(18:0/18:3(9Z,12Z,15Z)/18:1(9Z)) + Coenzyme A; enzyme: Diacylglycerol O-acyltransferase

Proteins:
Glycerol-3-phosphate dehydrogenase [NAD(+)], cytoplasmic (GPD1, Q5EA88)

Metabolites:
Coenzyme A; DG(18:0/18:3(9Z,12Z,15Z)/0:0); Dihydroxyacetone phosphate; Glycerol 3-phosphate; Hydrogen Ion; LysoPA(18:0/0:0); NAD; NADH; Oleoyl-CoA; PA(18:0/18:3(9Z,12Z,15Z)); Phosphate; Stearoyl-CoA; TG(18:0/18:3(9Z,12Z,15Z)/18:1(9Z)); Water; α-Linolenoyl-CoA

Summary:
A triglyceride (TG, triacylglycerol, TAG, or triacylglyceride) is an ester derived from glycerol and three fatty acids. Triglycerides are the main constituents of body fat in humans and other animals, as well as vegetable fat. They are also present in the blood to enable the bidirectional transference of adipose fat and blood glucose from the liver, and are a major component of human skin oils. (Wikipedia) De novo biosynthesis of triglycerides is also known as the phosphatidic acid pathway, and it is mainly associated with the liver and adipose tissue. All membrane-localized enzymes are coloured dark green in the image. First, dihydroxyacetone phosphate (or glycerone phosphate) from glycolysis is used by the cytosolic enzyme glycerol-3-phosphate dehydrogenase [NAD(+)] to synthesize sn-glycerol 3-phosphate. Second, the mitochondrial outer membrane enzyme glycerol-3-phosphate acyltransferase esterifies an acyl-group to the sn-1 position of sn-glycerol 3-phosphate to form 1-acyl-sn-glycerol 3-phosphate (lysophosphatidic acid or LPA). The next three steps are localized to the endoplasmic reticulum membrane. The enzyme 1-acyl-sn-glycerol-3-phosphate acyltransferase converts LPA into phosphatidic acid (1,2-diacyl-sn-glycerol 3-phosphate) by esterifying an acyl-group to the sn-2 position of the glycerol backbone. Next, magnesium-dependent phosphatidate phosphatase catalyzes the conversion of phosphatidic acid into diacylglycerol. Last, the enzyme diacylglycerol O-acyltransferase synthesizes triacylglycerol from diacylglycerol and a fatty acyl-CoA.

References:
PMID 16305752, PMID 16276094, PMID 11860120, PMID 19393038, PMID 11827942, PMID 12077321